A KEGG organism pathway
Organism: Chlamydia psittaci 01DC11 (Prokaryotes > Bacteria > Chlamydiota > Chlamydia)
The steps and any description are KEGG's general ones. This genome's genes are matched to them by orthology.

[Reaction sequence 1]
1) beta-D-Glucose 6-phosphate <=> D-Glucono-1,5-lactone 6-phosphate. beta-D-Glucose 6-phosphate + NADP+ <=> D-Glucono-1,5-lactone 6-phosphate + NADPH + H+ (R02736, EC 1.1.1.363, 1.1.1.49). Catalysed by glucose-6-phosphate 1-dehydrogenase: zwf (CPS0A_0591). Alternatively: beta-D-Glucose 6-phosphate + NAD+ <=> D-Glucono-1,5-lactone 6-phosphate + NADH + H+ (R10907, EC 1.1.1.363). Catalysed by glucose-6-phosphate 1-dehydrogenase: zwf.
2) D-Glucono-1,5-lactone 6-phosphate <=> 6-Phospho-D-gluconate. D-Glucono-1,5-lactone 6-phosphate + H2O <=> 6-Phospho-D-gluconate (R02035, EC 3.1.1.31). Catalysed by 6-phosphogluconolactonase: pgl (CPS0A_0590).
3) 6-Phospho-D-gluconate <=> D-Ribulose 5-phosphate. 6-Phospho-D-gluconate + NADP+ <=> D-Ribulose 5-phosphate + CO2 + NADPH + H+ (R01528, EC 1.1.1.44). Catalysed by 6-phosphogluconate dehydrogenase: gnd (CPS0A_0478). Alternatively: 6-Phospho-D-gluconate + NAD+ <=> D-Ribulose 5-phosphate + CO2 + NADH + H+ (R10221, EC 1.1.1.343). Catalysed by 6-phosphogluconate dehydrogenase: gnd.
4) D-Ribulose 5-phosphate <=> D-Xylulose 5-phosphate (R01529, EC 5.1.3.1). Catalysed by ribulose-phosphate 3-epimerase: rpe (CPS0A_0603).
5) From the product of step 3: D-Ribulose 5-phosphate <=> D-Ribose 5-phosphate. D-Ribose 5-phosphate <=> D-Ribulose 5-phosphate (R01056, EC 5.3.1.6). Catalysed by ribose 5-phosphate isomerase A: rpiA (CPS0A_0693).
6) D-Ribose 5-phosphate + D-Xylulose 5-phosphate <=> Sedoheptulose 7-phosphate + D-Glyceraldehyde 3-phosphate. Sedoheptulose 7-phosphate + D-Glyceraldehyde 3-phosphate <=> D-Ribose 5-phosphate + D-Xylulose 5-phosphate (R01641, EC 2.2.1.1). Catalysed by transketolase: tkt (CPS0A_0944).
7) Sedoheptulose 7-phosphate + D-Glyceraldehyde 3-phosphate <=> D-Erythrose 4-phosphate + D-Fructose 6-phosphate (R08575, EC 2.2.1.2). Catalysed by transaldolase: tal (CPS0A_0750).
8) D-Erythrose 4-phosphate + D-Xylulose 5-phosphate <=> D-Fructose 6-phosphate + D-Glyceraldehyde 3-phosphate. D-Fructose 6-phosphate + D-Glyceraldehyde 3-phosphate <=> D-Erythrose 4-phosphate + D-Xylulose 5-phosphate (R01067, EC 2.2.1.1). Catalysed by transketolase: tkt.
9) D-Fructose 6-phosphate <=> alpha-D-Glucose 6-phosphate. alpha-D-Glucose 6-phosphate <=> D-Fructose 6-phosphate (R13199, EC 5.3.1.9). Catalysed by glucose-6-phosphate isomerase: CPS0A_0799.
10) alpha-D-Glucose 6-phosphate <=> beta-D-Glucose 6-phosphate (R02739, EC 5.3.1.9). Catalysed by glucose-6-phosphate isomerase: CPS0A_0799.

[Reaction sequence 2 (genes listed for only part of it)]
1) CO2 + D-Ribulose 1,5-bisphosphate <=> 3-Phospho-D-glycerate. Reaction R00024. No gene is listed for this step.
2) 3-Phospho-D-glycerate <=> 3-Phospho-D-glyceroyl phosphate. ATP + 3-Phospho-D-glycerate <=> ADP + 3-Phospho-D-glyceroyl phosphate (R01512, EC 2.7.2.3). Catalysed by phosphoglycerate kinase: CPS0A_0075.
3) 3-Phospho-D-glyceroyl phosphate <=> D-Glyceraldehyde 3-phosphate. D-Glyceraldehyde 3-phosphate + Orthophosphate + NAD+ <=> 3-Phospho-D-glyceroyl phosphate + NADH + H+ (R01061, EC 1.2.1.12). Catalysed by glyceraldehyde 3-phosphate dehydrogenase (phosphorylating): gap (CPS0A_0133).
4) D-Glyceraldehyde 3-phosphate <=> Glycerone phosphate (R01015, EC 5.3.1.1). Catalysed by triosephosphate isomerase (TIM): tpiA (CPS0A_0346).
5) D-Glyceraldehyde 3-phosphate + Glycerone phosphate <=> D-Fructose 1,6-bisphosphate. D-Fructose 1,6-bisphosphate <=> Glycerone phosphate + D-Glyceraldehyde 3-phosphate (R01068, EC 4.1.2.13). Catalysed by fructose-bisphosphate aldolase, class I: CPS0A_0547.
6) D-Fructose 1,6-bisphosphate <=> D-Fructose 6-phosphate. Reaction R00762. No gene is listed for this step.
7) D-Fructose 6-phosphate + D-Glyceraldehyde 3-phosphate <=> D-Erythrose 4-phosphate + D-Xylulose 5-phosphate. Reaction R01067 (tkt), as in step 8 of reaction sequence 1.
8) D-Erythrose 4-phosphate + Glycerone phosphate <=> Sedoheptulose 1,7-bisphosphate. Sedoheptulose 1,7-bisphosphate <=> Glycerone phosphate + D-Erythrose 4-phosphate (R01829, EC 4.1.2.13). Catalysed by fructose-bisphosphate aldolase, class I: CPS0A_0547.
9) From the product of step 7: D-Erythrose 4-phosphate + D-Fructose 6-phosphate <=> Sedoheptulose 7-phosphate + D-Glyceraldehyde 3-phosphate. Reaction R08575 (tal), as in step 7 of reaction sequence 1.
10) From the product of step 8: Sedoheptulose 1,7-bisphosphate <=> Sedoheptulose 7-phosphate. Reaction R01845. No gene is listed for this step.
11) Sedoheptulose 7-phosphate + D-Glyceraldehyde 3-phosphate <=> D-Ribose 5-phosphate + D-Xylulose 5-phosphate. Reaction R01641 (tkt), as in step 6 of reaction sequence 1.
12) D-Ribose 5-phosphate <=> D-Ribulose 5-phosphate. Reaction R01056 (rpiA), as in step 5 of reaction sequence 1.
13) From the product of step 11: D-Xylulose 5-phosphate <=> D-Ribulose 5-phosphate. Reaction R01529 (rpe), as in step 4 of reaction sequence 1.
14) D-Ribulose 5-phosphate <=> D-Ribulose 1,5-bisphosphate. Reaction R01523. No gene is listed for this step.

[Further reactions]
- Acetyl-CoA <=> Malonyl-CoA. ATP + Acetyl-CoA + HCO3- <=> ADP + Orthophosphate + Malonyl-CoA (R00742, EC 6.4.1.2). Catalysed by acetyl-CoA carboxylase, biotin carboxylase subunit: accC (CPS0A_0606); acetyl-CoA carboxylase carboxyl transferase subunit alpha: accA (CPS0A_0418); acetyl-CoA carboxylase carboxyl transferase subunit beta: accD (CPS0A_0381); acetyl-CoA carboxylase biotin carboxyl carrier protein: accB (CPS0A_0605).
- Succinate <=> Fumarate. Quinone + Succinate <=> Hydroquinone + Fumarate (R02164, EC 1.3.5.1). Catalysed by succinate dehydrogenase flavoprotein subunit: sdhA (CPS0A_1049); succinate dehydrogenase iron-sulfur subunit: CPS0A_1048; succinate dehydrogenase cytochrome b subunit: CPS0A_1050.
- Fumarate <=> (S)-Malate. (S)-Malate <=> Fumarate + H2O (R01082, EC 4.2.1.2). Catalysed by fumarate hydratase, class II: fumC (CPS0A_0812).
- Oxaloacetate <=> (S)-Malate. (S)-Malate + NAD+ <=> Oxaloacetate + NADH + H+ (R00342, EC 1.1.1.37). Catalysed by malate dehydrogenase: CPS0A_0797.
- Succinate <=> Succinyl-CoA. ATP + Succinate + CoA <=> ADP + Orthophosphate + Succinyl-CoA (R00405, EC 6.2.1.5). Catalysed by succinyl-CoA synthetase alpha subunit: sucD (CPS0A_0850); succinyl-CoA synthetase beta subunit: sucC (CPS0A_0851).
- Glycine <=> L-Serine. 5,10-Methylenetetrahydrofolate + Glycine + H2O <=> Tetrahydrofolate + L-Serine (R00945, EC 2.1.2.1). Catalysed by glycine hydroxymethyltransferase: CPS0A_0256.
- 2-Phospho-D-glycerate <=> Phosphoenolpyruvate. 2-Phospho-D-glycerate <=> Phosphoenolpyruvate + H2O (R00658, EC 4.2.1.11). Catalysed by enolase 1/2/3: eno (CPS0A_1043).
- 10-Formyltetrahydrofolate <=> 5,10-Methenyltetrahydrofolate. 5,10-Methenyltetrahydrofolate + H2O <=> 10-Formyltetrahydrofolate + H+ (R01655, EC 3.5.4.9). Catalysed by methylenetetrahydrofolate dehydrogenase (NADP+) / methenyltetrahydrofolate cyclohydrolase: CPS0A_0494.
- 5,10-Methenyltetrahydrofolate <=> 5,10-Methylenetetrahydrofolate. 5,10-Methylenetetrahydrofolate + NADP+ <=> 5,10-Methenyltetrahydrofolate + NADPH (R01220, EC 1.5.1.5). Catalysed by methylenetetrahydrofolate dehydrogenase (NADP+) / methenyltetrahydrofolate cyclohydrolase: CPS0A_0494.
- (2R)-3-Sulfolactate <=> 3-Sulfopyruvate. (2R)-3-Sulfolactate + NAD+ <=> 3-Sulfopyruvate + NADH + H+ (R07136, EC 1.1.1.37). Catalysed by malate dehydrogenase: CPS0A_0797.
- L-Aspartate <=> 4-Phospho-L-aspartate. ATP + L-Aspartate <=> ADP + 4-Phospho-L-aspartate (R00480, EC 2.7.2.4). Catalysed by aspartate kinase: CPS0A_0773.
- 4-Phospho-L-aspartate <=> L-Aspartate 4-semialdehyde. L-Aspartate 4-semialdehyde + Orthophosphate + NADP+ <=> 4-Phospho-L-aspartate + NADPH + H+ (R02291, EC 1.2.1.11). Catalysed by aspartate-semialdehyde dehydrogenase: asd (CPS0A_0774).
- D-Fructose 6-phosphate <=> D-Fructose 1,6-bisphosphate. ATP + D-Fructose 6-phosphate <=> ADP + D-Fructose 1,6-bisphosphate (R00756, EC 2.7.1.11). Catalysed by 6-phosphofructokinase 1: CPS0A_0658.
- Sulfite <=> Hydrogen sulfide. Hydrogen sulfide + 3 NADP+ + 3 H2O <=> Sulfite + 3 NADPH + 3 H+ (R00858, EC 1.8.1.2). Catalysed by sulfite reductase (NADPH) flavoprotein alpha-component: CPS0A_0225.
- Pyruvate <=> Phosphoenolpyruvate. ATP + Pyruvate <=> ADP + Phosphoenolpyruvate (R00200, EC 2.7.1.40). Catalysed by pyruvate kinase: pyk (CPS0A_0736).
- Pyruvate <=> Acetyl-CoA. Pyruvate + CoA + NAD+ <=> Acetyl-CoA + CO2 + NADH + H+ (R00209, EC 1.2.1.104). Catalysed by pyruvate dehydrogenase E1 component subunit alpha: pdhA (CPS0A_0525); pyruvate dehydrogenase E1 component subunit beta: CPS0A_0524; dihydrolipoyl dehydrogenase: lpdA (CPS0A_1012); pyruvate dehydrogenase E2 component (dihydrolipoyllysine-residue acetyltransferase): CPS0A_0523.
- Oxaloacetate <=> Phosphoenolpyruvate. GTP + Oxaloacetate <=> GDP + Phosphoenolpyruvate + CO2 (R00431, EC 4.1.1.32). Catalysed by phosphoenolpyruvate carboxykinase (GTP): CPS0A_0993.
- Oxaloacetate <=> Phosphoenolpyruvate. ITP + Oxaloacetate <=> IDP + Phosphoenolpyruvate + CO2 (R00726, EC 4.1.1.32). Catalysed by phosphoenolpyruvate carboxykinase (GTP): CPS0A_0993.
- 2-Oxoglutarate <=> Succinyl-CoA. 2-Oxoglutarate + CoA + NAD+ <=> Succinyl-CoA + CO2 + NADH + H+ (R08549, EC 1.2.1.105). Catalysed by 2-oxoglutarate dehydrogenase E1 component: sucA (CPS0A_0462); dihydrolipoyl dehydrogenase: lpdA; 2-oxoglutarate dehydrogenase E2 component (dihydrolipoamide succinyltransferase): CPS0A_0250, sucB (CPS0A_0463).
- L-Glutamate <=> L-Glutamyl-tRNA(Glu). tRNA(Glu) + L-Glutamate + ATP <=> L-Glutamyl-tRNA(Glu) + Diphosphate + AMP (R05578, EC 6.1.1.17). Catalysed by glutamyl-tRNA synthetase: gltX (CPS0A_0212).
- L-Glutamyl-tRNA(Glu) <=> (S)-4-Amino-5-oxopentanoate. L-Glutamyl-tRNA(Glu) + NADPH + H+ <=> (S)-4-Amino-5-oxopentanoate + tRNA(Glu) + NADP+ (R04109, EC 1.2.1.70). Catalysed by glutamyl-tRNA reductase: CPS0A_0034.
- (S)-4-Amino-5-oxopentanoate <=> 5-Aminolevulinate. 5-Aminolevulinate <=> (S)-4-Amino-5-oxopentanoate (R02272, EC 5.4.3.8). Catalysed by glutamate-1-semialdehyde 2,1-aminomutase: CPS0A_0690.
- 5-Aminolevulinate <=> Porphobilinogen. 2 5-Aminolevulinate <=> Porphobilinogen + 2 H2O (R00036, EC 4.2.1.24). Catalysed by porphobilinogen synthase: hemB (CPS0A_0001).
- Porphobilinogen <=> Hydroxymethylbilane. 4 Porphobilinogen + H2O <=> Hydroxymethylbilane + 4 Ammonia (R00084, EC 2.5.1.61). Catalysed by hydroxymethylbilane synthase: CPS0A_0375.
- Hydroxymethylbilane <=> Uroporphyrinogen III. Hydroxymethylbilane <=> Uroporphyrinogen III + H2O (R03165, EC 4.2.1.75). Catalysed by uroporphyrinogen-III synthase: CPS0A_0255.
- D-Fructose 6-phosphate <=> D-Fructose 1,6-bisphosphate. Diphosphate + D-Fructose 6-phosphate <=> Orthophosphate + D-Fructose 1,6-bisphosphate (R00764, EC 2.7.1.90). Catalysed by diphosphate-dependent phosphofructokinase: CPS0A_0660.
- L-Serine <=> 5,10-Methylenetetrahydromethanopterin. L-Serine + 5,6,7,8-Tetrahydromethanopterin <=> 5,10-Methylenetetrahydromethanopterin + Glycine + H2O (R09099, EC 2.1.2.1). Catalysed by glycine hydroxymethyltransferase: CPS0A_0256.
- 2-Phospho-D-glycerate <=> 3-Phospho-D-glycerate (R01518, EC 5.4.2.11). Catalysed by 2,3-bisphosphoglycerate-dependent phosphoglycerate mutase: CPS0A_0980.
- alpha-D-Glucose 6-phosphate <=> beta-D-Fructose 6-phosphate (R02740, EC 5.3.1.9). Catalysed by glucose-6-phosphate isomerase: CPS0A_0799.
- 4-Hydroxybenzoate <=> Phenol. 4-Hydroxybenzoate <=> Phenol + CO2 (R01238, EC 4.1.1.61). Catalysed by flavin prenyltransferase: CPS0A_0566; 4-hydroxybenzoate decarboxylase subunit C: ubiD (CPS0A_0500).
- L-Aspartate 4-semialdehyde <=> (2S,4S)-4-Hydroxy-2,3,4,5-tetrahydrodipicolinate. L-Aspartate 4-semialdehyde + Pyruvate <=> (2S,4S)-4-Hydroxy-2,3,4,5-tetrahydrodipicolinate + H2O (R10147, EC 4.3.3.7). Catalysed by 4-hydroxy-tetrahydrodipicolinate synthase: dapA (CPS0A_0772).
- 3'-Phosphoadenylyl sulfate <=> Adenylyl sulfate. 3'-Phosphoadenylyl sulfate + H2O <=> Adenylyl sulfate + Orthophosphate (R00508, EC 3.1.3.7). Catalysed by 3'(2'), 5'-bisphosphate nucleotidase: CPS0A_0915.
- D-Fructose 1-phosphate <=> Glycerone phosphate. D-Fructose 1-phosphate <=> Glycerone phosphate + D-Glyceraldehyde (R02568, EC 4.1.2.13). Catalysed by fructose-bisphosphate aldolase, class I: CPS0A_0547.
- LL-2,6-Diaminoheptanedioate <=> meso-2,6-Diaminoheptanedioate (R02735, EC 5.1.1.7). Catalysed by diaminopimelate epimerase: dapF (CPS0A_0258).
- 2,3,4,5-Tetrahydrodipicolinate <=> (2S,4S)-4-Hydroxy-2,3,4,5-tetrahydrodipicolinate. 2,3,4,5-Tetrahydrodipicolinate + NAD+ + H2O <=> (2S,4S)-4-Hydroxy-2,3,4,5-tetrahydrodipicolinate + NADH + H+ (R04198, EC 1.17.1.8). Catalysed by 4-hydroxy-tetrahydrodipicolinate reductase: CPS0A_0775.
- 2,3,4,5-Tetrahydrodipicolinate <=> (2S,4S)-4-Hydroxy-2,3,4,5-tetrahydrodipicolinate. 2,3,4,5-Tetrahydrodipicolinate + NADP+ + H2O <=> (2S,4S)-4-Hydroxy-2,3,4,5-tetrahydrodipicolinate + NADPH + H+ (R04199, EC 1.17.1.8). Catalysed by 4-hydroxy-tetrahydrodipicolinate reductase: CPS0A_0775.

The pathway described above: Microbial metabolism in diverse environments - Chlamydia psittaci 01DC11
KEGG pathway chs01120
Class: Pathway map

[Modules complete in this genome]
- Pentose phosphate pathway (Pentose phosphate cycle) (M00004)
- Pentose phosphate pathway, oxidative phase, glucose-6P => ribulose-5P (M00006)
- Pentose phosphate pathway, non-oxidative phase, fructose-6P => ribose-5P (M00007)
